Citric acid cycle in Mitsuokella jalaludinii DSM 13811
Subsystem of AGORA2 Mitsuokella jalaludinii DSM 13811, a genome-scale metabolic model of Mitsuokella jalaludinii DSM 13811, version 2.01. It holds 13 reactions and 17 genes.
Reactions are grouped by the subsystem they have in other AGORA2 strains.

- Citrate + Coenzyme A + proton ⇌ Acetyl-CoA + Water + Oxaloacetate in the cytoplasm. Oxaloacetate synthase, reversible (EC 2.3.3.1, 2.3.3.3, 4.1.3.7), encoded by g.241944.CDS.1184. MetaNetX MNXR1298.
- L-malate + Nicotinamide adenine dinucleotide ⇌ proton + Nicotinamide adenine dinucleotide - reduced + Oxaloacetate in the cytoplasm. Malate Dehydrogenase (EC 1.1.1.299, 1.1.1.37), encoded by g.241944.CDS.549 or g.241944.CDS.549. Rhea 21435; KEGG R00342; MetaNetX MNXR101439.
- ITP(3-) + Oxaloacetate → Carbon dioxide + IDP(3-) + Phosphoenolpyruvate in the cytoplasm. ITP oxaloacetate carboxy lyase adding ITP phosphoenolpyruvate forming, irreversible, encoded by g.241944.CDS.665.
- ATP + Oxaloacetate ⇌ ADP + Carbon dioxide + Phosphoenolpyruvate in the cytoplasm. phosphoenolpyruvate carboxykinase (EC 4.1.1.49), encoded by g.241944.CDS.972. MetaNetX MNXR4383.
- Flavin adenine dinucleotide reduced + Ubiquinone-8 ⇌ Flavin adenine dinucleotide oxidized + Ubiquinol-8 in the cytoplasm. succinate dehyrdogenase (EC 1.3.99.1), encoded by ((g.241944.CDS.253 or g.241944.CDS.13) and (g.241944.CDS.686 or g.241944.CDS.780)) or g.241944.CDS.574. MetaNetX MNXR84240.
- Fumarate + Menaquinol 8 → Menaquinone 8 + Succinate in the cytoplasm. fumarate reductase (EC 1.3.99.1), encoded by g.241944.CDS.686 or g.241944.CDS.780 or (unknown gene and g.241944.CDS.574 and unknown genes or ((g.241944.CDS.780 or g.241944.CDS.686) and (g.241944.CDS.253 or g.241944.CDS.13)). MetaNetX MNXR26704.
- Flavin adenine dinucleotide oxidized + Succinate ⇌ Flavin adenine dinucleotide reduced + Fumarate in the cytoplasm. succinate dehydrogenase (EC 1.3.5.2), encoded by (g.241944.CDS.13 or g.241944.CDS.253) and g.241944.CDS.574 and (g.241944.CDS.780 or g.241944.CDS.686). MetaNetX MNXR82874.
- 2-Demethylmenaquinol 8 + Fumarate → 2-Demethylmenaquinone 8 + Succinate in the cytoplasm. fumarate reductase (EC 1.3.99.1), encoded by g.241944.CDS.686 or g.241944.CDS.780 or unknown genes and g.241944.CDS.574 and unknown gene) or ((g.241944.CDS.253 or g.241944.CDS.13) and (g.241944.CDS.686 or g.241944.CDS.780)). MetaNetX MNXR69006.
- Ubiquinone-8 + Succinate → Fumarate + Ubiquinol-8 in the cytoplasm. succinate dehydrogenase (irreversible) (EC 1.3.5.2), encoded by g.241944.CDS.780 or g.241944.CDS.686 or unknown genes and g.241944.CDS.574 and unknown genes or ((g.241944.CDS.780 or g.241944.CDS.686) and (g.241944.CDS.13 or g.241944.CDS.253)). MetaNetX MNXR69008.
- Fumarate + Ubiquinol-8 → Ubiquinone-8 + Succinate in the cytoplasm. fumarate reductase (EC 1.3.99.1), no gene assigned.
- ATP + Coenzyme A + Succinate ⇌ ADP + hydrogenphosphate + Succinyl-CoA in the cytoplasm. succinyl-CoA synthetase (ADP-forming) (EC 6.2.1.5), encoded by g.241944.CDS.1688 and g.241944.CDS.1819. MetaNetX MNXR4958.
- Carbon dioxide + Reduced ferredoxin + Succinyl-CoA ⇌ 2-Oxoglutarate + Coenzyme A + Oxidized ferredoxin + proton in the cytoplasm. 2-oxoglutarate synthase (rev) (EC 1.2.7.3), encoded by g.241944.CDS.1151 or g.241944.CDS.1223 or g.241944.CDS.1321 or g.241944.CDS.961. MetaNetX MNXR84838.
- Fumarate + Water ⇌ L-malate in the cytoplasm. Fumarase (EC 4.2.1.2), encoded by g.241944.CDS.67 or g.241944.CDS.712. Rhea 12463; KEGG R01082; MetaNetX MNXR99705.